# Biosynthesis of various siderophores - Shigella flexneri 2457T (serotype 2a)
KEGG pathway sfx00975
Organism: Shigella flexneri 2457T (serotype 2a) (Prokaryotes > Bacteria > Enterobacteria > Shigella)
Genes are placed on KEGG's reference pathway by orthology. The organism may not use every step.
Class: Metabolism > Biosynthesis of other secondary metabolites

[Aerobactin biosynthesis, lysine => aerobactin (module M00918, complete in this genome)]
Step 1: L-Lysine => N6-Hydroxy-L-lysine. L-Lysine + Oxygen + NADPH + H+ <=> N6-Hydroxy-L-lysine + NADP+ + H2O (R00448, EC 1.14.13.59). Catalysed by lysine N6-hydroxylase: iucD (S4053).
Step 2: N6-Hydroxy-L-lysine => N6-Acetyl-N6-hydroxy-L-lysine. Acetyl-CoA + N6-Hydroxy-L-lysine <=> CoA + N6-Acetyl-N6-hydroxy-L-lysine (R03168, EC 2.3.1.102). Catalysed by acetyl CoA:N6-hydroxylysine acetyl transferase: iucB (S4055).
Step 3: N6-Acetyl-N6-hydroxy-L-lysine + Citrate => N2-Citryl-N6-acetyl-N6-hydroxy-L-lysine. Citrate + N6-Acetyl-N6-hydroxy-L-lysine + ATP <=> N2-Citryl-N6-acetyl-N6-hydroxy-L-lysine + AMP + Diphosphate (R10090, EC 6.3.2.38). Catalysed by N2-citryl-N6-acetyl-N6-hydroxylysine synthase: iucA (S4056).
Step 4: N2-Citryl-N6-acetyl-N6-hydroxy-L-lysine => Aerobactin. N2-Citryl-N6-acetyl-N6-hydroxy-L-lysine + N6-Acetyl-N6-hydroxy-L-lysine + ATP <=> Aerobactin + AMP + Diphosphate (R10091, EC 6.3.2.39). Catalysed by aerobactin synthase: iucC (S4054).

[Modules complete in this genome]
Aerobactin biosynthesis, lysine => aerobactin (M00918)
